Vitamin B2 metabolism in Lactobacillus iners 7 1 47FAA
Subsystem of AGORA2 Lactobacillus iners 7 1 47FAA, a genome-scale metabolic model of Lactobacillus iners 7 1 47FAA, version 2.01. It holds 3 reactions and 3 genes.
Reactions are grouped by the subsystem they have in other AGORA2 strains.

reaction | equation | compartment | EC | gene rule | PMID
GTPDPK: GTP diphosphokinase | ATP + GTP => AMP + Guanosine 3-diphosphate 5-triphosphate + H+ | cytoplasm | 2.7.6.5 | HMPREF1027_RS00745 or HMPREF1027_RS02360 | -
RBFK: Riboflavin Kinase | ATP + Riboflavin => ADP + FMN + H+ | cytoplasm | 2.7.1.26 | HMPREF1027_RS04675 | -
FMNAT: FMN Adenylyltransferase | ATP + FMN + H+ => FAD + Diphosphate | cytoplasm | 2.7.7.2 | HMPREF1027_RS04675 | -

Genes: HMPREF1027_RS04675, HMPREF1027_RS00745, HMPREF1027_RS02360